One subsystem of blankName (saracardoso/Metabolic_Models), a genome-scale metabolic model of Homo sapiens: 572 reactions and 55 genes (part 3 of 4).

273. glucuronidation of rosuvastatin in hepatocytes
   2 UDP-glucuronate + rosuvastatin -> 2 UDP + rosuvastatin-glucuronide  (endoplasmic reticulum)
   Evidence: PMID 14693307, 11256847, 22108655 Closed in the default model.

274. spontaneous conversion to rosuvastatin-5S-lactone in hepatocytes
   rosuvastatin-glucuronide -> 2 glucuronate + rosuvastatin-5S-lactone  (endoplasmic reticulum)
   Evidence: PMID 14693307, 11256847, 22108655, 11950779, 15801541 Closed in the default model.

275. beta-glucuronidase of rosuvastatin-glucuronide in hepatocytes
   2 H2O + rosuvastatin-glucuronide -> 2 glucuronate + 2 H+ + rosuvastatin  (endoplasmic reticulum)
   Evidence: PMID 14693307, 11256847, 22108655, 11950779, 15801541 Closed in the default model.

276. efflux of thiomethyl-sulphoxide-acetaminophen-glucuronide into hepatic vein
   ATP [cytosol] + H2O [cytosol] + thiomethyl-sulphoxide-acetaminophen-glucuronide [cytosol] -> ADP [cytosol] + H+ [cytosol] + Pi [cytosol] + thiomethyl-sulphoxide-acetaminophen-glucuronide [extracellular]
   Evidence: PMID 1026559, 11215692 Closed in the default model.

277. 3ISPVSitr
   3-alpha-iso-pravastatin [endoplasmic reticulum] -> 3-alpha-iso-pravastatin [cytosol] Closed in the default model.

278. 3OHACMPitr
   3-hydroxy-acetaminophen [cytosol] -> 3-hydroxy-acetaminophen [endoplasmic reticulum] Closed in the default model.

279. 5OHFVSGLUitr
   5-hydroxy-fluvastatin-glucuronide [cytosol] -> 5-hydroxy-fluvastatin-glucuronide [endoplasmic reticulum] Closed in the default model.

280. 6CSMVitr
   6'-beta-carboxy-simvastatin-lactone form [cytosol] -> 6'-beta-carboxy-simvastatin-lactone form [endoplasmic reticulum] Closed in the default model.

281. 6HMSMVitr
   6'-beta-hydroxy-methyl-simvastatin-lactone form [cytosol] -> 6'-beta-hydroxy-methyl-simvastatin-lactone form [endoplasmic reticulum] Closed in the default model.

282. 6OHFVSitr
   6-hydroxy-fluvastatin [cytosol] -> 6-hydroxy-fluvastatin [endoplasmic reticulum] Closed in the default model.

283. 6OHFVSGLUitr
   6-hydroxy-fluvastatin-glucuronide [cytosol] -> 6-hydroxy-fluvastatin-glucuronide [endoplasmic reticulum] Closed in the default model.

284. AM1ACCSitr
   AM1Ac (cyclosporine) [cytosol] -> AM1Ac (cyclosporine) [endoplasmic reticulum] Closed in the default model.

285. AM1CGLCitr
   AM1c-glucuronide (cyclosporine) [cytosol] -> AM1c-glucuronide (cyclosporine) [endoplasmic reticulum] Closed in the default model.

286. CARIBUPGLU_Sitr
   S-carboxy ibuprofen glucuronide [cytosol] -> S-carboxy ibuprofen glucuronide [endoplasmic reticulum] Closed in the default model.

287. CRVSM31itr
   cerivastatin-M31 [cytosol] -> cerivastatin-M31 [endoplasmic reticulum] Closed in the default model.

288. DEOXFVSitx
   deoxy-fluvastatin-dinor [cytosol] -> deoxy-fluvastatin-dinor [peroxisome] Closed in the default model.

289. DESFVSitr
   N-desisopropyl-fluvastatin [cytosol] -> N-desisopropyl-fluvastatin [endoplasmic reticulum] Closed in the default model.

290. EPOXTACitr
   31-O-Desmethyl,19-Hydroxy,37, 39-Epoxy-tacrolimus [cytosol] -> 31-O-Desmethyl,19-Hydroxy,37, 39-Epoxy-tacrolimus [endoplasmic reticulum] Closed in the default model.

291. FVSTETitr
   des-isopropyl-dihydro-fluvastatin-tetranor [cytosol] -> des-isopropyl-dihydro-fluvastatin-tetranor [endoplasmic reticulum] Closed in the default model.

292. glucuronidation of des-isopropyl-dihydro-fluvastatin-tetranor
   UDP-glucuronate + des-isopropyl-dihydro-fluvastatin-tetranor -> H+ + UDP + des-isopropyl-dihydro-fluvastatin-tetranor-glucuronide  (endoplasmic reticulum)
   Evidence: PMID 8104114 Closed in the default model.

293. FVSTETGLUitr
   des-isopropyl-dihydro-fluvastatin-tetranor-glucuronide [cytosol] -> des-isopropyl-dihydro-fluvastatin-tetranor-glucuronide [endoplasmic reticulum] Closed in the default model.

294. GLC3MEACPitr
   glucuronide-conjugate of 3-methoxy-acetaminophen [cytosol] -> glucuronide-conjugate of 3-methoxy-acetaminophen [endoplasmic reticulum] Closed in the default model.

295. GTACMPitr
   glucuronide-thiomethyl-acetaminophen conjugate [cytosol] -> glucuronide-thiomethyl-acetaminophen conjugate [endoplasmic reticulum] Closed in the default model.

296. LSTN1GLUCitr
   Losartan-N1-glucuronide [cytosol] -> Losartan-N1-glucuronide [endoplasmic reticulum] Closed in the default model.

297. LSTNM1itr
   Losartan-M1 [cytosol] -> Losartan-M1 [endoplasmic reticulum] Closed in the default model.

298. LSTNM2itr
   Losartan-M2 [cytosol] -> Losartan-M2 [endoplasmic reticulum] Closed in the default model.

299. LSTNM4itr
   Losartan-M4 (glucuronide derivative) [cytosol] -> Losartan-M4 (glucuronide derivative) [endoplasmic reticulum] Closed in the default model.

300. LSTNM5itr
   Losartan-M5 [cytosol] -> Losartan-M5 [endoplasmic reticulum] Closed in the default model.

301. NDERSVitr
   N-desmethyl-rosuvastatin [cytosol] -> N-desmethyl-rosuvastatin [endoplasmic reticulum] Closed in the default model.

302. PTVSTM3itr
   pitavastatin-M3 [cytosol] -> pitavastatin-M3 [endoplasmic reticulum] Closed in the default model.

303. RSVLACitr
   rosuvastatin-5S-lactone [cytosol] -> rosuvastatin-5S-lactone [endoplasmic reticulum] Closed in the default model.

304. TMDM3itr
   Torasemide-M3 [cytosol] -> Torasemide-M3 [endoplasmic reticulum] Closed in the default model.

305. TMDM5itr
   Torasemide-M5 [cytosol] -> Torasemide-M5 [endoplasmic reticulum] Closed in the default model.

306. TSACMGLUCitr
   thiomethyl-sulphoxide-acetaminophen-glucuronide [cytosol] -> thiomethyl-sulphoxide-acetaminophen-glucuronide [endoplasmic reticulum] Closed in the default model.

307. H2O2itr
   H2O2 [endoplasmic reticulum] -> H2O2 [cytosol] Closed in the default model.

308. UDPRIBc
   H2O + NAD+ + UDP-glucuronate -> CO2 + NADH + udp-ribose  (cytosol) Closed in the default model.

309. PAPSitr
   PAPS [endoplasmic reticulum] -> PAPS [cytosol] Closed in the default model.

310. sulphation of acetaminophen in hepatocytes, EC 2.8.2.1
   PAPS + acetaminophen/paracetamol -> H+ + PAP + sulphate-conjugate-acetaminophen  (cytosol)
   Genes: SULT1A1
   Evidence: PMID 2088871, 11535246, 9194521, 11215692

311. efflux of acetaminophen-sulphate into hepatic vein
   ATP [cytosol] + H2O [cytosol] + sulphate-conjugate-acetaminophen [cytosol] -> ADP [cytosol] + H+ [cytosol] + Pi [cytosol] + sulphate-conjugate-acetaminophen [extracellular]
   Genes: ABCC3 or ABCC4
   Evidence: PMID 17640958

312. conjugation of cyclosporine with sulphate for excretion in hepatocytes
   PAPS + cyclosporine -> H+ + PAP + cyclosporine-sulphate  (cytosol)
   Evidence: PMID 8361996 Closed in the default model.

313. efflux of cyclosporine-sulphate into bile
   ATP [cytosol] + H2O [cytosol] + cyclosporine-sulphate [cytosol] -> ADP [cytosol] + H+ [cytosol] + Pi [cytosol] + cyclosporine-sulphate [extracellular]
   Evidence: PMID 8361996, 8595701, 3276417, 1788988 Closed in the default model.

314. efflux of cyclosporine-sulphate into hepatic vein
   cyclosporine-sulphate [cytosol] -> cyclosporine-sulphate [extracellular]
   Evidence: PMID 8361996, 8595701, 3276417, 1788988 Closed in the default model.

315. sulphation of thiomethyl-acetaminophen conjugate in hepatocytes
   PAPS + thiomethyl-conjugate-acetaminophen -> H+ + PAP + sulphate-conjugate of thiomethyl-acetaminophen  (cytosol)
   Evidence: PMID 1026559 Closed in the default model.

316. efflux of sulphate-thiomethyl-acetaminophen conjugate into hepatic vein
   ATP [cytosol] + H2O [cytosol] + sulphate-conjugate of thiomethyl-acetaminophen [cytosol] -> ADP [cytosol] + H+ [cytosol] + Pi [cytosol] + sulphate-conjugate of thiomethyl-acetaminophen [extracellular]
   Evidence: PMID 1026559, 11215692 Closed in the default model.

317. sulphation of thiomethyl-sulphoxide-conjugate of acetaminophen in hepatocytes
   PAPS + thiomethyl-sulphoxide-conjugate-acetaminophen -> H+ + PAP + thiomethyl-sulphoxide-acetaminophen-sulphate  (cytosol)
   Evidence: PMID 1026559 Closed in the default model.

318. efflux of thiomethyl-sulphoxide-acetaminophen-sulphate into hepatic vein
   ATP [cytosol] + H2O [cytosol] + thiomethyl-sulphoxide-acetaminophen-sulphate [cytosol] -> ADP [cytosol] + H+ [cytosol] + Pi [cytosol] + thiomethyl-sulphoxide-acetaminophen-sulphate [extracellular]
   Evidence: PMID 1026559, 11215692 Closed in the default model.

319. oxidation of tacrolimus in hepatocytes, EC 1.14.13.-, 1.14.14.1
   H+ + NADPH + O2 + Tacrolimus -> H2O + NADP+ + 12-HT or M-VI, 12-hydroxy tacrolimus  (endoplasmic reticulum)
   Genes: CYP3A5 or CYP3A4
   Evidence: PMID 16501005, 12190331, 7536652, 1382896, 17965516 Closed in the default model.

320. 12HTACRitr
   12-HT or M-VI, 12-hydroxy tacrolimus [endoplasmic reticulum] -> 12-HT or M-VI, 12-hydroxy tacrolimus [cytosol] Closed in the default model.

321. efflux of 12-hydroxy tacrolimus into intestinal lumen by ABC transporter
   ATP [cytosol] + H2O [cytosol] + 12-HT or M-VI, 12-hydroxy tacrolimus [cytosol] -> ADP [cytosol] + H+ [cytosol] + Pi [cytosol] + 12-HT or M-VI, 12-hydroxy tacrolimus [extracellular]
   Evidence: PMID 12190331 Closed in the default model.

322. exit of 12-hydroxy tacrolimus into portal blood
   12-HT or M-VI, 12-hydroxy tacrolimus [cytosol] -> 12-HT or M-VI, 12-hydroxy tacrolimus [extracellular]
   Evidence: PMID 12676880, 8732283, 12676880 Closed in the default model.

323. demethylation of 13-O-desmethyl-tacrolimus to 13,31-O-Didesmethyl-tacrolimus in hepatocytes
   H+ + SAH + 13-O-desmethyl tacrolimus, 13-DMT or M-I -> SAM + 13,31-O-Didesmethyl-tacrolimus  (endoplasmic reticulum)
   Evidence: PMID 12190331, 7536652, 17965516 Closed in the default model.

324. 13HTACRitr
   13,31-O-Didesmethyl-tacrolimus [endoplasmic reticulum] -> 13,31-O-Didesmethyl-tacrolimus [cytosol] Closed in the default model.

325. efflux of 13,31-O-Didesmethyl-tacrolimus into bile
   ATP [cytosol] + H2O [cytosol] + 13,31-O-Didesmethyl-tacrolimus [cytosol] -> ADP [cytosol] + H+ [cytosol] + Pi [cytosol] + 13,31-O-Didesmethyl-tacrolimus [extracellular]
   Evidence: PMID 10348790, 17965516, 12190331, 7534100 Closed in the default model.

326. exit of 13,31-O-Didesmethyl-tacrolimus into hepatic vein
   13,31-O-Didesmethyl-tacrolimus [cytosol] -> 13,31-O-Didesmethyl-tacrolimus [extracellular]
   Evidence: PMID 10348790, 17965516, 12190331, 7534100 Closed in the default model.

327. demethylation of 31-O-desmethyl-tacrolimus to 13,31-O-Didesmethyl-tacrolimus in hepatocytes
   H+ + SAH + 31-DMT or M-II, 31-O-desmethyl tacrolimus -> SAM + 13,31-O-Didesmethyl-tacrolimus  (endoplasmic reticulum)
   Evidence: PMID 12190331, 7536652, 17965516 Closed in the default model.

328. demthylation of tacrolimus to 13-O-desmethyl tacrolimus in hepatocytes
   H+ + SAH + Tacrolimus -> SAM + 13-O-desmethyl tacrolimus, 13-DMT or M-I  (endoplasmic reticulum)
   Evidence: PMID 16501005, 12190331, 7536652, 1382896 Closed in the default model.

329. demthylation of 13-O-desmethyl tacrolimus to 13,15-O-didesmethyl tacrolimus in hepatocytes
   H+ + SAH + 13-O-desmethyl tacrolimus, 13-DMT or M-I -> SAM + 13,15-O-didesmethyl tacrolimus  (endoplasmic reticulum)
   Evidence: PMID 16501005, 12190331, 7536652, 1382896 Closed in the default model.

330. 1513TACRitr
   13,15-O-didesmethyl tacrolimus [endoplasmic reticulum] -> 13,15-O-didesmethyl tacrolimus [cytosol] Closed in the default model.

331. efflux of 13,15-O-didesmethyl tacrolimus into intestinal lumen by ABC transporter
   ATP [cytosol] + H2O [cytosol] + 13,15-O-didesmethyl tacrolimus [cytosol] -> ADP [cytosol] + H+ [cytosol] + Pi [cytosol] + 13,15-O-didesmethyl tacrolimus [extracellular]
   Evidence: PMID 12190331 Closed in the default model.

332. exit of 13,15-O-didesmethyl tacrolimus into portal blood
   13,15-O-didesmethyl tacrolimus [cytosol] -> 13,15-O-didesmethyl tacrolimus [extracellular]
   Evidence: PMID 12676880, 8732283, 12676880 Closed in the default model.

333. 13DMTitr
   13-O-desmethyl tacrolimus, 13-DMT or M-I [endoplasmic reticulum] -> 13-O-desmethyl tacrolimus, 13-DMT or M-I [cytosol] Closed in the default model.

334. efflux of 13-O-desmethyl tacrolimus into intestinal lumen by ABC transporter
   ATP [cytosol] + H2O [cytosol] + 13-O-desmethyl tacrolimus, 13-DMT or M-I [cytosol] -> ADP [cytosol] + H+ [cytosol] + Pi [cytosol] + 13-O-desmethyl tacrolimus, 13-DMT or M-I [extracellular]
   Evidence: PMID 12190331 Closed in the default model.

335. exit of 13-O-desmethyl tacrolimus into portal blood
   13-O-desmethyl tacrolimus, 13-DMT or M-I [cytosol] -> 13-O-desmethyl tacrolimus, 13-DMT or M-I [extracellular]
   Evidence: PMID 12676880, 8732283, 12676880 Closed in the default model.

336. oxidation of 4-OH-midazolam to 1,4-Dihydroxy-midazolam in hepatocytes, EC 1.14.13.-, 1.14.14.1
   H+ + NADPH + O2 + 4-OH-midazolam -> H2O + NADP+ + 1,4-Dihydroxy-midazolam  (endoplasmic reticulum)
   Genes: CYP3A5 or CYP3A4
   Evidence: PMID 8689807, 3196361, 8185679, 18256203, 17635335 Closed in the default model.

337. 14HMDZitr
   1,4-Dihydroxy-midazolam [endoplasmic reticulum] -> 1,4-Dihydroxy-midazolam [cytosol] Closed in the default model.

338. efflux of 1,4-Dihydroxy-midazolam into hepatic vein
   1,4-Dihydroxy-midazolam [cytosol] -> 1,4-Dihydroxy-midazolam [extracellular]
   Evidence: PMID 18256203, 7199324 Closed in the default model.

339. oxidation of 1-OH-midazolam to 1,4-Dihydroxy-midazolam in hepatocytes, EC 1.14.13.-, 1.14.14.1
   H+ + NADPH + O2 + 1'-OH-midazolam -> H2O + NADP+ + 1,4-Dihydroxy-midazolam  (endoplasmic reticulum)
   Genes: CYP3A5 or CYP3A4
   Evidence: PMID 8689807, 3196361, 8185679, 18256203, 17635335 Closed in the default model.

340. demthylation of 15-O-desmethyl tacrolimus to 13,15-O-didesmethyl tacrolimus in hepatocytes
   H+ + SAH + 15-DMT or M-III, 15-O-desmethyl tacrolimus -> SAM + 13,15-O-didesmethyl tacrolimus  (endoplasmic reticulum)
   Evidence: PMID 12190331, 7536652, 17965516 Closed in the default model.

341. demethylation of 15-O-desmethyl tacrolimus to 15, 31-O-Didesmethyl-tacrolimus in hepatocytes
   H+ + SAH + 15-DMT or M-III, 15-O-desmethyl tacrolimus -> SAM + 15,31-O-Didesmethyl-tacrolimus  (endoplasmic reticulum)
   Evidence: PMID 12190331, 7536652, 17965516 Closed in the default model.

342. 1531TACRitr
   15,31-O-Didesmethyl-tacrolimus [endoplasmic reticulum] -> 15,31-O-Didesmethyl-tacrolimus [cytosol] Closed in the default model.

343. efflux of 15, 31-O-Didesmethyl-tacrolimus into bile
   ATP [cytosol] + H2O [cytosol] + 15,31-O-Didesmethyl-tacrolimus [cytosol] -> ADP [cytosol] + H+ [cytosol] + Pi [cytosol] + 15,31-O-Didesmethyl-tacrolimus [extracellular]
   Evidence: PMID 10348790, 17965516, 12190331, 7534100 Closed in the default model.

344. exit of 15, 31-O-Didesmethyl-tacrolimus into hepatic vein
   15,31-O-Didesmethyl-tacrolimus [cytosol] -> 15,31-O-Didesmethyl-tacrolimus [extracellular]
   Evidence: PMID 10348790, 17965516, 12190331, 7534100 Closed in the default model.

345. demethylation of 31-O-desmethyl tacrolimus to 15, 31-O-Didesmethyl-tacrolimus in hepatocytes
   H+ + SAH + 31-DMT or M-II, 31-O-desmethyl tacrolimus -> SAM + 15,31-O-Didesmethyl-tacrolimus  (endoplasmic reticulum)
   Evidence: PMID 12190331, 7536652, 17965516 Closed in the default model.

346. demethylation of tacrolimus to 15-O-desmethyl tacrolimus in hepatocytes
   H+ + SAH + Tacrolimus -> SAM + 15-DMT or M-III, 15-O-desmethyl tacrolimus  (endoplasmic reticulum)
   Evidence: PMID 16501005, 12190331, 7536652, 1382896 Closed in the default model.

347. 15DMTitr
   15-DMT or M-III, 15-O-desmethyl tacrolimus [endoplasmic reticulum] -> 15-DMT or M-III, 15-O-desmethyl tacrolimus [cytosol] Closed in the default model.

348. efflux of 15-O-desmethyl tacrolimus into intestinal lumen by ABC transporter
   ATP [cytosol] + H2O [cytosol] + 15-DMT or M-III, 15-O-desmethyl tacrolimus [cytosol] -> ADP [cytosol] + H+ [cytosol] + Pi [cytosol] + 15-DMT or M-III, 15-O-desmethyl tacrolimus [extracellular]
   Evidence: PMID 12190331 Closed in the default model.

349. exit of 15-O-desmethyl tacrolimus into portal blood
   15-DMT or M-III, 15-O-desmethyl tacrolimus [cytosol] -> 15-DMT or M-III, 15-O-desmethyl tacrolimus [extracellular]
   Evidence: PMID 12676880, 8732283, 12676880 Closed in the default model.

350. glucuronidation of 1-OH-midazolam in enterocytes
   UDP-glucuronate + 1'-OH-midazolam -> H+ + UDP + 1'-OH-midazolam-glucuronide  (endoplasmic reticulum)
   Genes: UGT2B4 or UGT2B7 or UGT1A4
   Evidence: PMID 17998299 Closed in the default model.

351. 1HMDGLUCitr
   1'-OH-midazolam-glucuronide [endoplasmic reticulum] -> 1'-OH-midazolam-glucuronide [cytosol] Closed in the default model.

352. oxidation of midazolam to 1-OH-midazolam in hepatocytes, EC 1.14.13.-, 1.14.14.1
   H+ + NADPH + O2 + Midazolam -> H2O + NADP+ + 1'-OH-midazolam  (endoplasmic reticulum)
   Genes: CYP3A5 or CYP3A4
   Evidence: PMID 8689807, 3196361, 8185679, 18256203, 17635335 Closed in the default model.

353. 1OHMDZitr
   1'-OH-midazolam [endoplasmic reticulum] -> 1'-OH-midazolam [cytosol] Closed in the default model.

354. efflux of 1-OH-midazolam into portal blood
   1'-OH-midazolam [cytosol] -> 1'-OH-midazolam [extracellular]
   Evidence: PMID 17498391 Closed in the default model.

355. demethylation of tacrolimus to 31-O-desmethyl tacrolimus in hepatocytes
   H+ + SAH + Tacrolimus -> SAM + 31-DMT or M-II, 31-O-desmethyl tacrolimus  (endoplasmic reticulum)
   Evidence: PMID 16501005, 12190331, 7536652, 1382896 Closed in the default model.

356. 31DMTitr
   31-DMT or M-II, 31-O-desmethyl tacrolimus [endoplasmic reticulum] -> 31-DMT or M-II, 31-O-desmethyl tacrolimus [cytosol] Closed in the default model.

357. efflux of 31-O-desmethyl tacrolimus into intestinal lumen by ABC transporter
   ATP [cytosol] + H2O [cytosol] + 31-DMT or M-II, 31-O-desmethyl tacrolimus [cytosol] -> ADP [cytosol] + H+ [cytosol] + Pi [cytosol] + 31-DMT or M-II, 31-O-desmethyl tacrolimus [extracellular]
   Evidence: PMID 12190331 Closed in the default model.

358. exit of 31-O-desmethyl tacrolimus into portal blood
   31-DMT or M-II, 31-O-desmethyl tacrolimus [cytosol] -> 31-DMT or M-II, 31-O-desmethyl tacrolimus [extracellular]
   Evidence: PMID 12676880, 8732283, 12676880 Closed in the default model.

359. conversion of 3-hydroxy-lovastatin lactone to acid form, EC 3.1.1.2
   H2O + 3''-hydroxy-lovastatin lactone form -> H+ + 3''-hydroxy-lovastatin acid form  (cytosol)
   Genes: PON3
   Evidence: PMID 1929403 Closed in the default model.

360. release of 3-hydroxy-lovastatin acid form into bile
   ATP [cytosol] + H2O [cytosol] + 3''-hydroxy-lovastatin acid form [cytosol] -> ADP [cytosol] + H+ [cytosol] + Pi [cytosol] + 3''-hydroxy-lovastatin acid form [extracellular]
   Evidence: PMID 1929403 Closed in the default model.

361. oxidation of acetaminophen to 3-OH-acetaminophen in hepatocytes, EC 1.14.13.-
   H+ + NADPH + O2 + acetaminophen/paracetamol -> H2O + NADP+ + 3-hydroxy-acetaminophen  (endoplasmic reticulum)
   Genes: CYP2E1 or CYP2A6
   Evidence: PMID 11095574 Closed in the default model.

362. excretion of 4-beta-OH-gliclazide into bile
   ATP [cytosol] + H2O [cytosol] + 4-beta-OH-gliclazide [cytosol] -> ADP [cytosol] + H+ [cytosol] + Pi [cytosol] + 4-beta-OH-gliclazide [extracellular]
   Evidence: PMID 1794262 Closed in the default model.

363. oxidation of gliclazide to 4-beta-OH-gliclazide in hepatocytes
   H+ + NADPH + O2 + Gliclazide -> H2O + NADP+ + 4-beta-OH-gliclazide  (endoplasmic reticulum)
   Evidence: PMID 18204476, 1794262, 17517049, 8825191, 3984386 Closed in the default model.

364. 4BHGLZitr
   4-beta-OH-gliclazide [endoplasmic reticulum] -> 4-beta-OH-gliclazide [cytosol] Closed in the default model.

365. excretion of 4-beta-OH-gliclazide into hepatic vein
   4-beta-OH-gliclazide [cytosol] -> 4-beta-OH-gliclazide [extracellular]
   Evidence: PMID 8825191 Closed in the default model.

366. efflux of 4-OH-midazolam-glucuronide into hepatic vein
   4-OH-midazolam-glucuronide [cytosol] -> 4-OH-midazolam-glucuronide [extracellular]
   Evidence: PMID 18256203, 7199324 Closed in the default model.

367. glucuronidation of 4-OH-midazolam in enterocytes
   UDP-glucuronate + 4-OH-midazolam -> H+ + UDP + 4-OH-midazolam-glucuronide  (endoplasmic reticulum)
   Genes: UGT2B4 or UGT2B7 or UGT1A4
   Evidence: PMID 8689807, 3196361, 8185679, 18256203, 17998299 Closed in the default model.

368. 4HMDGLUCitr
   4-OH-midazolam-glucuronide [endoplasmic reticulum] -> 4-OH-midazolam-glucuronide [cytosol] Closed in the default model.

369. oxidation of midazolam to 4-OH-midazolam in hepatocytes, EC 1.14.13.-, 1.14.14.1
   H+ + NADPH + O2 + Midazolam -> H2O + NADP+ + 4-OH-midazolam  (endoplasmic reticulum)
   Genes: CYP3A5 or CYP3A4
   Evidence: PMID 8689807, 3196361, 8185679, 18256203, 17635335 Closed in the default model.

370. 4OHMDZitr
   4-OH-midazolam [endoplasmic reticulum] -> 4-OH-midazolam [cytosol] Closed in the default model.

371. efflux of 4-OH-midazolam into hepatic vein
   4-OH-midazolam [cytosol] -> 4-OH-midazolam [extracellular]
   Evidence: PMID 18256203, 7199324 Closed in the default model.

372. excretion of 6-alpha-OH-gliclazide into bile
   ATP [cytosol] + H2O [cytosol] + 6-alpha-OH-gliclazide [cytosol] -> ADP [cytosol] + H+ [cytosol] + Pi [cytosol] + 6-alpha-OH-gliclazide [extracellular]
   Evidence: PMID 1794262 Closed in the default model.

373. oxidation of gliclazide to 6-alpha-OH-gliclazide in hepatocytes
   H+ + NADPH + O2 + Gliclazide -> H2O + NADP+ + 6-alpha-OH-gliclazide  (endoplasmic reticulum)
   Evidence: PMID 18204476, 1794262, 17517049, 8825191, 3984386 Closed in the default model.

374. 6AHGLZitr
   6-alpha-OH-gliclazide [endoplasmic reticulum] -> 6-alpha-OH-gliclazide [cytosol] Closed in the default model.

375. excretion of 6-alpha-OH-gliclazide into hepatic vein
   6-alpha-OH-gliclazide [cytosol] -> 6-alpha-OH-gliclazide [extracellular]
   Evidence: PMID 8825191 Closed in the default model.

376. excretion of 6-beta-OH-gliclazide into bile
   ATP [cytosol] + H2O [cytosol] + 6-beta-OH-gliclazide [cytosol] -> ADP [cytosol] + H+ [cytosol] + Pi [cytosol] + 6-beta-OH-gliclazide [extracellular]
   Evidence: PMID 1794262 Closed in the default model.

377. excretion of 6-beta-OH-gliclazide-glucuronide into bile
   ATP [cytosol] + H2O [cytosol] + 6-beta-OH-gliclazide-glucuronide [cytosol] -> ADP [cytosol] + H+ [cytosol] + Pi [cytosol] + 6-beta-OH-gliclazide-glucuronide [extracellular]
   Evidence: PMID 1794262 Closed in the default model.

378. glucuronidation of 6-beta-OH-gliclazide-glucuronide in hepatocytes
   UDP-glucuronate + 6-beta-OH-gliclazide -> H+ + UDP + 6-beta-OH-gliclazide-glucuronide  (endoplasmic reticulum)
   Evidence: PMID 3984386 Closed in the default model.

379. 6BHGLZGLCitr
   6-beta-OH-gliclazide-glucuronide [endoplasmic reticulum] -> 6-beta-OH-gliclazide-glucuronide [cytosol] Closed in the default model.

380. excretion of 6-beta-OH-gliclazide-glucuronide into hepatic vein
   6-beta-OH-gliclazide-glucuronide [cytosol] -> 6-beta-OH-gliclazide-glucuronide [extracellular]
   Evidence: PMID 8825191 Closed in the default model.

381. oxidation of gliclazide to 6-beta-OH-gliclazide in hepatocytes, EC 1.14.13.-, 1.14.14.1
   H+ + NADPH + O2 + Gliclazide -> H2O + NADP+ + 6-beta-OH-gliclazide  (endoplasmic reticulum)
   Genes: CYP2D6 or CYP2C9 or CYP2C8 or CYP2C19
   Evidence: PMID 18204476, 1794262, 17517049, 8825191, 3984386 Closed in the default model.

382. 6BHGLZitr
   6-beta-OH-gliclazide [endoplasmic reticulum] -> 6-beta-OH-gliclazide [cytosol] Closed in the default model.

383. excretion of 6-beta-OH-gliclazide into hepatic vein
   6-beta-OH-gliclazide [cytosol] -> 6-beta-OH-gliclazide [extracellular]
   Evidence: PMID 8825191 Closed in the default model.

384. excretion of 7-alpha-OH-gliclazide into bile
   ATP [cytosol] + H2O [cytosol] + 7-alpha-OH-gliclazide [cytosol] -> ADP [cytosol] + H+ [cytosol] + Pi [cytosol] + 7-alpha-OH-gliclazide [extracellular]
   Evidence: PMID 1794262 Closed in the default model.

385. oxidation of gliclazide to 7-alpha-OH-gliclazide in hepatocytes
   H+ + NADPH + O2 + Gliclazide -> H2O + NADP+ + 7-alpha-OH-gliclazide  (endoplasmic reticulum)
   Evidence: PMID 18204476, 1794262, 17517049, 8825191, 3984386 Closed in the default model.

386. 7AHGLZitr
   7-alpha-OH-gliclazide [endoplasmic reticulum] -> 7-alpha-OH-gliclazide [cytosol] Closed in the default model.

387. excretion of 7-alpha-OH-gliclazide into hepatic vein
   7-alpha-OH-gliclazide [cytosol] -> 7-alpha-OH-gliclazide [extracellular]
   Evidence: PMID 8825191 Closed in the default model.

388. excretion of 7-beta-OH-gliclazide into bile
   ATP [cytosol] + H2O [cytosol] + 7-beta-OH-gliclazide [cytosol] -> ADP [cytosol] + H+ [cytosol] + Pi [cytosol] + 7-beta-OH-gliclazide [extracellular]
   Evidence: PMID 1794262 Closed in the default model.

389. excretion of 7-beta-OH-gliclazide-glucuronide into bile
   ATP [cytosol] + H2O [cytosol] + 7-beta-OH-gliclazide-glucuronide [cytosol] -> ADP [cytosol] + H+ [cytosol] + Pi [cytosol] + 7-beta-OH-gliclazide-glucuronide [extracellular]
   Evidence: PMID 1794262 Closed in the default model.

390. glucuronidation of 7-beta-OH-gliclazide-glucuronide in hepatocytes
   UDP-glucuronate + 7-beta-OH-gliclazide -> H+ + UDP + 7-beta-OH-gliclazide-glucuronide  (endoplasmic reticulum)
   Evidence: PMID 3984386 Closed in the default model.

391. 7BHGLZGLCitr
   7-beta-OH-gliclazide-glucuronide [endoplasmic reticulum] -> 7-beta-OH-gliclazide-glucuronide [cytosol] Closed in the default model.

392. excretion of 7-beta-OH-gliclazide-glucuronide into hepatic vein
   7-beta-OH-gliclazide-glucuronide [cytosol] -> 7-beta-OH-gliclazide-glucuronide [extracellular]
   Evidence: PMID 8825191 Closed in the default model.

393. oxidation of gliclazide to 7-beta-OH-gliclazide in hepatocytes, EC 1.14.13.-, 1.14.14.1
   H+ + NADPH + O2 + Gliclazide -> H2O + NADP+ + 7-beta-OH-gliclazide  (endoplasmic reticulum)
   Genes: CYP2C9 or CYP2C8 or CYP2C19
   Evidence: PMID 18204476, 1794262, 17517049, 8825191, 3984386 Closed in the default model.

394. 7BHGLZitr
   7-beta-OH-gliclazide [endoplasmic reticulum] -> 7-beta-OH-gliclazide [cytosol] Closed in the default model.

395. excretion of 7-beta-OH-gliclazide into hepatic vein
   7-beta-OH-gliclazide [cytosol] -> 7-beta-OH-gliclazide [extracellular]
   Evidence: PMID 8825191 Closed in the default model.

396. efflux of acetaminophen by P-gp from the enterocytes into lumen, EC 3.6.3.44
   ATP [cytosol] + H2O [cytosol] + acetaminophen/paracetamol [cytosol] -> ADP [cytosol] + H+ [cytosol] + Pi [cytosol] + acetaminophen/paracetamol [extracellular]
   Genes: ABCB1
   Evidence: PMID 16930294, 20955690

397. uptake of acetaminophen by enterocytes
   acetaminophen/paracetamol [extracellular] <-> acetaminophen/paracetamol [cytosol]
   Evidence: PMID 8165189, 34689

398. ACMPitr
   acetaminophen/paracetamol [cytosol] -> acetaminophen/paracetamol [endoplasmic reticulum] Closed in the default model.

399. glucuronidation of acetaminophen in hepatocytes, EC 2.4.1.17
   UDP-glucuronate + acetaminophen/paracetamol -> H+ + UDP + Acetaminophen glucuronide  (endoplasmic reticulum)
   Genes: UGT1A6 or UGT1A9 or UGT1A1
   Evidence: PMID 11714888, 11215692 Closed in the default model.

400. ACMPGLUitr
   Acetaminophen glucuronide [endoplasmic reticulum] -> Acetaminophen glucuronide [cytosol] Closed in the default model.

401. efflux of acetaminophen-glucuronide-conjugate from enterocytes into portal blood
   ATP [cytosol] + H2O [cytosol] + Acetaminophen glucuronide [cytosol] -> ADP [cytosol] + H+ [cytosol] + Pi [cytosol] + Acetaminophen glucuronide [extracellular]
   Genes: ABCC3

402. uptake of acetaminophen-glucuronide-conjugate by the hepatocytes
   ATP [cytosol] + H2O [cytosol] + Acetaminophen glucuronide [extracellular] -> ADP [cytosol] + H+ [cytosol] + Pi [cytosol] + Acetaminophen glucuronide [cytosol]
   Genes: ABCC3

403. NAPQIhr
   H+ + NADPH + O2 + acetaminophen/paracetamol -> 2 H2O + NADP+ + NAPQI  (endoplasmic reticulum) Closed in the default model.

404. TMACMPhr
   5 H+ + 6 NADPH + O2 + SAM + NAPQI + PAPS -> 5 H2O + 6 NADP+ + SAH + thiomethyl-conjugate-acetaminophen + PAP  (endoplasmic reticulum) Closed in the default model.

405. PAPitr
   PAP [endoplasmic reticulum] -> PAP [cytosol] Closed in the default model.

406. glucuronidation of thiomethyl-acetaminophen conjugate in hepatocytes
   UDP-glucuronate + thiomethyl-conjugate-acetaminophen -> H+ + UDP + glucuronide-thiomethyl-acetaminophen conjugate  (endoplasmic reticulum)
   Evidence: PMID 1026559 Closed in the default model.

407. formation of thiomethyl-sulphoxide-conjugate of acetaminophen in hepatocytes
   H+ + NADPH + O2 + thiomethyl-conjugate-acetaminophen -> H2O + NADP+ + thiomethyl-sulphoxide-conjugate-acetaminophen  (endoplasmic reticulum)
   Evidence: PMID 11215692 Closed in the default model.

408. glucuronidation of thiomethyl-sulphoxide-conjugate of acetaminophen in hepatocytes
   UDP-glucuronate + thiomethyl-sulphoxide-conjugate-acetaminophen -> H+ + UDP + thiomethyl-sulphoxide-acetaminophen-glucuronide  (endoplasmic reticulum)
   Evidence: PMID 1026559 Closed in the default model.

409. THSACMPitr
   thiomethyl-sulphoxide-conjugate-acetaminophen [endoplasmic reticulum] -> thiomethyl-sulphoxide-conjugate-acetaminophen [cytosol] Closed in the default model.

410. TMACMPitr
   thiomethyl-conjugate-acetaminophen [endoplasmic reticulum] -> thiomethyl-conjugate-acetaminophen [cytosol] Closed in the default model.

411. uptake of acetaminophen by the hepatocytes
   ATP [cytosol] + H2O [cytosol] + acetaminophen/paracetamol [extracellular] -> ADP [cytosol] + H+ [cytosol] + Pi [cytosol] + acetaminophen/paracetamol [cytosol]
   Genes: ABCC3

412. uptake of acetaminophen-glutathione-conjugate into the enterocytes
   acetaminophen-glutathione-conjugate [extracellular] -> acetaminophen-glutathione-conjugate [cytosol]
   Evidence: PMID 533560 Closed in the default model.

413. efflux of acetaminophen-glutathione-conjugate from enterocytes into portal blood
   ATP [cytosol] + H2O [cytosol] + acetaminophen-glutathione-conjugate [cytosol] -> ADP [cytosol] + H+ [cytosol] + Pi [cytosol] + acetaminophen-glutathione-conjugate [extracellular]
   Genes: ABCC3

414. uptake of acetaminophen-glutathione-conjugate by the hepatocytes
   ATP [cytosol] + H2O [cytosol] + acetaminophen-glutathione-conjugate [extracellular] -> ADP [cytosol] + H+ [cytosol] + Pi [cytosol] + acetaminophen-glutathione-conjugate [cytosol]
   Genes: ABCC3

415. ACMPGLUTitr
   acetaminophen-glutathione-conjugate [cytosol] -> acetaminophen-glutathione-conjugate [endoplasmic reticulum] Closed in the default model.

416. ACMPGLUTTRsc
   acetaminophen-glutathione-conjugate -> glutamate + cysteine-conjugate-acetaminophen + glycine  (endoplasmic reticulum) Closed in the default model.

417. GLYitr
   glycine [endoplasmic reticulum] -> glycine [cytosol] Closed in the default model.

418. CYSACMPitr
   cysteine-conjugate-acetaminophen [endoplasmic reticulum] -> cysteine-conjugate-acetaminophen [cytosol] Closed in the default model.

419. acetylation of cysteine-conjugate-acetaminophen in hepatocytes
   acetyl-CoA + cysteine-conjugate-acetaminophen -> CoA + H+ + acetaminophen-mercapturate-conjugate/N-acetyl-cysteine-acetaminophen  (cytosol)
   Evidence: PMID 11215692 Closed in the default model.

420. efflux of acetaminophen-mercapturate-conjugate from enterocytes into portal blood
   ATP [cytosol] + H2O [cytosol] + acetaminophen-mercapturate-conjugate/N-acetyl-cysteine-acetaminophen [cytosol] -> ADP [cytosol] + H+ [cytosol] + Pi [cytosol] + acetaminophen-mercapturate-conjugate/N-acetyl-cysteine-acetaminophen [extracellular]
   Genes: ABCC3

421. uptake of acetaminophen-mercapturate-conjugate by the hepatocytes
   ATP [cytosol] + H2O [cytosol] + acetaminophen-mercapturate-conjugate/N-acetyl-cysteine-acetaminophen [extracellular] -> ADP [cytosol] + H+ [cytosol] + Pi [cytosol] + acetaminophen-mercapturate-conjugate/N-acetyl-cysteine-acetaminophen [cytosol]
   Genes: ABCC3

422. efflux of cysteine-conjugate-acetaminophen into hepatic vein
   ATP [cytosol] + H2O [cytosol] + cysteine-conjugate-acetaminophen [cytosol] -> ADP [cytosol] + H+ [cytosol] + Pi [cytosol] + cysteine-conjugate-acetaminophen [extracellular]
   Evidence: PMID 1026559, 11215692 Closed in the default model.

Subsystem: Drug metabolism